# RNA degradation - Colwellia sp. Arc7-635
KEGG pathway cov03018
Organism: Colwellia sp. Arc7-635 (Prokaryotes > Bacteria > other Gammaproteobacteria > Colwellia)
The steps and any description are KEGG's general ones. This genome's genes are matched to them by orthology.
Class: Genetic Information Processing > Folding, sorting and degradation

[Genes]
- EKO29_15565: RNA pyrophosphohydrolase [K08311; EC 3.6.1.-]
- EKO29_12055: ribonuclease E [K08300; EC 3.1.26.12]
- rhlB (EKO29_19905): ATP-dependent RNA helicase RhlB [K03732; EC 5.6.2.7]
- EKO29_14900: phosphopyruvate hydratase [K01689; EC 4.2.1.11]
- pnp (EKO29_08945): polyribonucleotide nucleotidyltransferase [K00962; EC 2.7.7.8]
- EKO29_01025: DEAD/DEAH box helicase [K11927; EC 5.6.2.7]
- EKO29_00195: DEAD/DEAH box helicase [K11927; EC 5.6.2.7]
- EKO29_14265: DEAD/DEAH box helicase [K11927; EC 5.6.2.7]
- EKO29_12825: DEAD/DEAH box helicase [K11927; EC 5.6.2.7]
- EKO29_18360: ribonuclease R [K12573; EC 3.1.13.1]
- EKO29_16275: DEAD/DEAH box helicase [K05592; EC 5.6.2.7]
- EKO29_04255: RecQ family ATP-dependent DNA helicase [K03654; EC 5.6.2.4]
- recQ (EKO29_12695): DNA helicase RecQ [K03654; EC 5.6.2.4]
- rho (EKO29_19895): transcription termination factor Rho [K03628]
- EKO29_10805: ATP-dependent 6-phosphofructokinase [K00850; EC 2.7.1.11]
- dnaK (EKO29_13220): molecular chaperone DnaK [K04043]
- dnaK (EKO29_15780): molecular chaperone DnaK [K04043]
- groL (EKO29_03190): chaperonin GroEL [K04077; EC 5.6.1.7]
- EKO29_01870: RNA chaperone Hfq [K03666]
- pcnB (EKO29_03345): polynucleotide adenylyltransferase PcnB [K00970; EC 2.7.7.19]
